A KEGG organism pathway
Organism: Rhodococcus sp. WB9 (Prokaryotes > Bacteria > Actinomycetota > Rhodococcus)
The steps and any description are KEGG's general ones. This genome's genes are matched to them by orthology.

Reactions:
UDP-glucose => UDP-6-sulfoquinovose. UDP-glucose + Sulfite <=> UDP-6-sulfoquinovose + H2O (R05775, EC 3.13.1.1). Catalysed by UDP-sulfoquinovose synthase: FND50_34435.
(2R)-3-Sulfolactate <=> 3-Sulfopyruvate. (2R)-3-Sulfolactate + NAD+ <=> 3-Sulfopyruvate + NADH + H+ (R07136, EC 1.1.1.37). Catalysed by malate dehydrogenase: FND50_13750.

This pathway is Sulfoquinovose metabolism - Rhodococcus sp. WB9.
KEGG pathway rhwb00566
